Transport, extracellular in Desulfocurvibacter africanus subsp. africanus str. Walvis Bay
Subsystem of KBase model GCF_000212675.2, a genome-scale metabolic model of Desulfocurvibacter africanus subsp. africanus str. Walvis Bay. It holds 3 reactions and 3 genes.
The model file names no subsystems; reactions are grouped by the subsystem or pathway that their identifiers have in BiGG, VMH, KEGG or MetaCyc, so a group may be only a fragment of its pathway.

- L-Proline [extracellular space] + Na+ [extracellular space] <=> L-Proline [cytosol] + Na+ [cytosol]. Na+/Proline-L symporter, encoded by DESAF_RS03005.
- H+ [extracellular space] + L-Lactate [extracellular space] <=> H+ [cytosol] + L-Lactate [cytosol]. L-lactate reversible transport via proton symport, encoded by DESAF_RS10970 and DESAF_RS10965.
- Ca2+ [extracellular space] + H+ [cytosol] => Ca2+ [cytosol] + H+ [extracellular space]. calcium transport in/out via proton antiporter (EC 2.A.19.-.-), no gene assigned.